# Degradation of aromatic compounds - Nitrosomonas ureae
KEGG pathway nur01220
Organism: Nitrosomonas ureae (Prokaryotes > Bacteria > Betaproteobacteria > Nitrosomonas)
Projected from a reference pathway through KEGG orthologs, so not all of it need apply to this organism.
Class: Pathway map

[Reactions]
  2-Hydroxymuconate <=> gamma-Oxalocrotonate (R03966, EC 5.3.2.6). Catalysed by 4-oxalocrotonate tautomerase: ATY38_00940.
  2-Hydroxy-5-methyl-cis,cis-muconate <=> 2-Oxo-5-methyl-cis-muconate (R05389, EC 5.3.2.6). Catalysed by 4-oxalocrotonate tautomerase: ATY38_00940.
  4-Methylbenzyl alcohol => p-Tolualdehyde. 4-Methylbenzyl alcohol + NAD+ <=> p-Tolualdehyde + NADH + H+ (R05282, EC 1.1.1.90). Catalysed by aryl-alcohol dehydrogenase: ATY38_06910.
  2-Methylbenzyl alcohol => 2-Methylbenzaldehyde. 2-Methylbenzyl alcohol + NAD+ <=> 2-Methylbenzaldehyde + NADH + H+ (R05348, EC 1.1.1.90). Catalysed by aryl-alcohol dehydrogenase: ATY38_06910.
  3-Methylbenzyl alcohol => 3-Methylbenzaldehyde. 3-Methylbenzyl alcohol + NAD+ <=> 3-Methylbenzaldehyde + NADH + H+ (R05347, EC 1.1.1.90). Catalysed by aryl-alcohol dehydrogenase: ATY38_06910.
  Benzyl alcohol => Benzaldehyde. Benzyl alcohol + NAD+ <=> Benzaldehyde + NADH + H+ (R01763, EC 1.1.1.90). Catalysed by aryl-alcohol dehydrogenase: ATY38_06910.
  3,4-Dihydroxybenzoate => 3-Carboxy-cis,cis-muconate. 3,4-Dihydroxybenzoate + Oxygen <=> 3-Carboxy-cis,cis-muconate (R01631, EC 1.13.11.3). Catalysed by protocatechuate 3,4-dioxygenase, beta subunit: ATY38_05610.
  Phenol => 4-Hydroxybenzoate. 4-Hydroxybenzoate <=> Phenol + CO2 (R01238, EC 4.1.1.61). Catalysed by flavin prenyltransferase: ATY38_15075.
  1-Hydroxymethylnaphthalene => 1-Naphthaldehyde. 1-Hydroxymethylnaphthalene + NAD+ <=> 1-Naphthaldehyde + NADH + H+ (R06917, EC 1.1.1.1). Catalysed by S-(hydroxymethyl)glutathione dehydrogenase / alcohol dehydrogenase: ATY38_03040.
  (2-Naphthyl)methanol => 2-Naphthaldehyde. (2-Naphthyl)methanol + NAD+ <=> 2-Naphthaldehyde + NADH + H+ (R06927, EC 1.1.1.1). Catalysed by S-(hydroxymethyl)glutathione dehydrogenase / alcohol dehydrogenase: ATY38_03040.
